Cardiolipin Biosynthesis CL(15:0/18:1(9Z)/20:4(5Z,8Z,11Z,14Z)/20:4(8Z,11Z,14Z,17Z)) (SMP0098050, PW099073)

Organism: Drosophila melanogaster
Category: Metabolite Pathway / Metabolic

Description
Cardiolipin (CL) is an important component of the inner mitochondrial membrane where it constitutes about 20% of the total lipid composition. It is essential for the optimal function of numerous enzymes that are involved in mitochondrial energy metabolism (Wikipedia). Cardiolipin biosynthesis occurs mainly in the mitochondria, but there also exists an alternative synthesis route for CDP-diacylglycerol that takes place in the endoplasmic reticulum. This second route may supplement this pathway. All membrane-localized enzymes are coloured dark green in the image. First, dihydroxyacetone phosphate (or glycerone phosphate) from glycolysis is used by the cytosolic enzyme glycerol-3-phosphate dehydrogenase [NAD(+)] to synthesize sn-glycerol 3-phosphate. Second, the mitochondrial outer membrane enzyme glycerol-3-phosphate acyltransferase esterifies an acyl-group to the sn-1 position of sn-glycerol 3-phosphate to form 1-acyl-sn-glycerol 3-phosphate (lysophosphatidic acid or LPA). Third, the enzyme 1-acyl-sn-glycerol-3-phosphate acyltransferase converts LPA into phosphatidic acid (PA or 1,2-diacyl-sn-glycerol 3-phosphate) by esterifying an acyl-group to the sn-2 position of the glycerol backbone. PA is then transferred to the inner mitochondrial membrane to continue cardiolipin synthesis. Fourth, magnesium-dependent phosphatidate cytidylyltransferase catalyzes the conversion of PA into CDP-diacylglycerol. Fifth, CDP-diacylglycerol--glycerol-3-phosphate 3-phosphatidyltransferase synthesizes phosphatidylglycerophosphate (PGP). Sixth, phosphatidylglycerophosphatase and protein-tyrosine phosphatase dephosphorylates PGP to form phosphatidylglycerol (PG). Last, cardiolipin synthase catalyzes the synthesis of cardiolipin by transferring a phosphatidyl group from a second CDP-diacylglycerol to PG. It requires a divalent metal cation cofactor.

Reactions
1. NADH + Dihydroxyacetone phosphate + Hydrogen Ion => NAD + Glycerol 3-phosphate; catalysed by Glycerol-3-phosphate dehydrogenase [NAD(+)], cytoplasmic (Gpdh)
2. Pentadecanoyl-CoA + Glycerol 3-phosphate => Coenzyme A + LPA(15:0/0:0); catalysed by BcDNA.GH07066 (mino)
3. Oleoyl-CoA + LPA(15:0/0:0) => Coenzyme A + PA(15:0/18:1(9Z)); catalysed by 1-acyl-sn-glycerol-3-phosphate acyltransferase (Agpat1)
4. Transport: PA(15:0/18:1(9Z)) [Mitochondrial Outer Membrane] => PA(15:0/18:1(9Z)) [Mitochondrial Inner Membrane]
5. PA(15:0/18:1(9Z)) + Cytidine triphosphate => CDP-DG(15:0/18:1(9Z)) + Pyrophosphate; catalysed by Phosphatidate cytidylyltransferase (CdsA-RA); EC 2.7.7.41
6. CDP-DG(15:0/18:1(9Z)) + Glycerol 3-phosphate => Cytidine monophosphate + PGP(15:0/18:1(9Z)); catalysed by CDP-diacylglycerol--glycerol-3-phosphate 3-phosphatidyltransferase (PL D); EC 2.7.8.5
7. Water + PGP(15:0/18:1(9Z)) => PG(15:0/18:1(9Z)) + Phosphate; catalysed by Phosphatidylglycerophosphatase and protein-tyrosine phosphatase 1 (PTPMT1)
8. PG(15:0/18:1(9Z)) + CDP-DG(20:4(5Z,8Z,11Z,14Z)/20:4(8Z,11Z,14Z,17Z)) => Cytidine monophosphate + CL(15:0/18:1(9Z)/20:4(5Z,8Z,11Z,14Z)/20:4(8Z,11Z,14Z,17Z)); catalysed by Probable cardiolipin synthase (CMP-forming) (CLS)

Linked pathways
Glycolysis via Dihydroxyacetone phosphate

Proteins
Phosphatidate cytidylyltransferase (CdsA-RA, B6IDT4); BcDNA.GH07066 (mino, Q9Y137); 1-acyl-sn-glycerol-3-phosphate acyltransferase (Agpat1, Q9VYJ4); Glycerol-3-phosphate dehydrogenase [NAD(+)], cytoplasmic (Gpdh, Q9VML0); CDP-diacylglycerol--glycerol-3-phosphate 3-phosphatidyltransferase (PL D, Q9VE36); Phosphatidylglycerophosphatase and protein-tyrosine phosphatase 1 (PTPMT1, Q9VCI6); Probable cardiolipin synthase (CMP-forming) (CLS, Q9VBN4)

Metabolites
CDP-DG(15:0/18:1(9Z)); CDP-DG(20:4(5Z,8Z,11Z,14Z)/20:4(8Z,11Z,14Z,17Z)); CL(15:0/18:1(9Z)/20:4(5Z,8Z,11Z,14Z)/20:4(8Z,11Z,14Z,17Z)); Coenzyme A; Cytidine monophosphate; Cytidine triphosphate; Dihydroxyacetone phosphate; Glycerol 3-phosphate; Hydrogen Ion; LPA(15:0/0:0); NAD; NADH; Oleoyl-CoA; PA(15:0/18:1(9Z)); PG(15:0/18:1(9Z)); PGP(15:0/18:1(9Z)); Pentadecanoyl-CoA; Phosphate; Pyrophosphate; Water

References
PMID 21676256, PMID 22409430, PMID 21985965, PMID 10731132, PMID 12537568, PMID 12537572